One subsystem of Psychrobacter_sp_A1_bc48_testmultiplegenomes (TheMEMOLab/SalmonMicrobialGenomeAtlas_SMGA), a genome-scale metabolic model of an organism or community that the file does not name: 19 reactions and 19 genes.

- L-aspartate + H2O + O2 => Hydrogen peroxide + Ammonium + Oxaloacetate in the cytosol. L-aspartate oxidase (EC 1.4.3.16, 1.4.3.2), encoded by Psychrobacter_sp._A1_bc48__testmultiplegenomes.RAST.CDS.977.
- L-aspartate + Fumarate => H+ + Iminoaspartate + Succinate in the cytosol. L-aspartate oxidase (EC 1.5.99), no gene assigned.
- Dihydroxyacetone phosphate + Iminoaspartate => 2 H2O + phosphate + quinolinate(2-) in the cytosol. quinolinate synthase (EC 2.5.1.72), encoded by Psychrobacter_sp._A1_bc48__testmultiplegenomes.RAST.CDS.978.
- 2 H+ + 5-Phospho-alpha-D-ribose 1-diphosphate + quinolinate(2-) => CO2 + Nicotinate D-ribonucleotide + Diphosphate in the cytosol. Nicotinate-Nucleotide Diphosphorylase (Carboxylating) (EC 2.4.2.19), encoded by Psychrobacter_sp._A1_bc48__testmultiplegenomes.RAST.CDS.981.
- ATP + H+ + Nicotinate D-ribonucleotide => Deamino-NAD+ + Diphosphate in the cytosol. Nicotinate-Nucleotide Adenylyltransferase (EC 2.7.7.1, 2.7.7.18), encoded by Psychrobacter_sp._A1_bc48__testmultiplegenomes.RAST.CDS.513.
- ATP + Deamino-NAD+ + Ammonium => AMP + H+ + NAD+ + Diphosphate in the cytosol. NAD synthase (nh3) (EC 6.3.1.5, 6.3.5.1), encoded by Psychrobacter_sp._A1_bc48__testmultiplegenomes.RAST.CDS.609.
- 5,6-Dimethylbenzimidazole + Nicotinate D-ribonucleotide => N1-(5-Phospho-alpha-D-ribosyl)-5,6-dimethylbenzimidazole + H+ + Nicotinate in the cytosol. Nicotinate-nucleotide dimethylbenzimidazole phosphoribosyltransferase (EC 2.4.2.21), no gene assigned.
- ATP + H2O + Nicotinate + 5-Phospho-alpha-D-ribose 1-diphosphate => ADP + Nicotinate D-ribonucleotide + phosphate + Diphosphate in the cytosol. nicotinic acid mononucleotide pyrophosphorylase (EC 6.3.4.21), encoded by Psychrobacter_sp._A1_bc48__testmultiplegenomes.RAST.CDS.2108.
- H2O + Nicotinate D-ribonucleotide => Nicotinate D-ribonucleoside + phosphate in the cytosol. Nicotinate D-Ribonucleotide Phosphohydrolase (EC 3.1.3.-, 3.1.3.5), encoded by Psychrobacter_sp._A1_bc48__testmultiplegenomes.RAST.CDS.2511 or Psychrobacter_sp._A1_bc48__testmultiplegenomes.RAST.CDS.3053 or Psychrobacter_sp._A1_bc48__testmultiplegenomes.RAST.CDS.460.
- H+ + Nicotinate + 5-Phospho-alpha-D-ribose 1-diphosphate => Nicotinate D-ribonucleotide + Diphosphate in the cytosol. NAPRTase (EC 2.4.2.11), encoded by Psychrobacter_sp._A1_bc48__testmultiplegenomes.RAST.CDS.2108.
- L-aspartate + O2 => Hydrogen peroxide + H+ + Iminoaspartate in the cytosol. L-aspartate oxidase (EC 1.4.3.16), encoded by Psychrobacter_sp._A1_bc48__testmultiplegenomes.RAST.CDS.977.
- H2O + NAD+ => AMP + 2 H+ + NMN in the cytosol. NAD diphosphatase (EC 3.6.1.22, 3.6.1.9), encoded by Psychrobacter_sp._A1_bc48__testmultiplegenomes.RAST.CDS.2205.
- ATP + H+ + NMN => NAD+ + Diphosphate in the cytosol. nicotinamide-nucleotide adenylyltransferase (EC 2.7.7.1, 2.7.7.18), encoded by Psychrobacter_sp._A1_bc48__testmultiplegenomes.RAST.CDS.2808 or Psychrobacter_sp._A1_bc48__testmultiplegenomes.RAST.CDS.2988 or Psychrobacter_sp._A1_bc48__testmultiplegenomes.RAST.CDS.513.
- ADP + H+ + NMN => ATP + N-Ribosylnicotinamide in the cytosol. NMN phosphatase, encoded by Psychrobacter_sp._A1_bc48__testmultiplegenomes.RAST.CDS.2808 or Psychrobacter_sp._A1_bc48__testmultiplegenomes.RAST.CDS.1686.
- ATP + NAD+ => ADP + H+ + NADP+ in the cytosol. NAD Kinase (EC 2.7.1.23), encoded by Psychrobacter_sp._A1_bc48__testmultiplegenomes.RAST.CDS.2383.
- dTTP + NAD+ => dTDP + H+ + NADP+ in the cytosol. NAD kinase (dTTP) (EC 2.7.1.23), encoded by Psychrobacter_sp._A1_bc48__testmultiplegenomes.RAST.CDS.2383.
- H+ + Nicotinamide + 5-Phospho-alpha-D-ribose 1-diphosphate => NMN + Diphosphate in the cytosol. Nicotinamide Ribotide (NMN) Synthetase (EC 2.4.2.12), encoded by Psychrobacter_sp._A1_bc48__testmultiplegenomes.RAST.CDS.2989.
- NAD+ + NADPH <=> NADH + NADP+ in the cytosol. NAD(P) transhydrogenase (B-specific), encoded by Psychrobacter_sp._A1_bc48__testmultiplegenomes.RAST.CDS.908 or Psychrobacter_sp._A1_bc48__testmultiplegenomes.RAST.CDS.1317 or Psychrobacter_sp._A1_bc48__testmultiplegenomes.RAST.CDS.907 or Psychrobacter_sp._A1_bc48__testmultiplegenomes.RAST.CDS.909.
- 2 H+ [extracellular space] + NADH [cytosol] + NADP+ [cytosol] => 2 H+ [cytosol] + NAD+ [cytosol] + NADPH [cytosol]. NAD(P) transhydrogenase (EC 1.6.1.1), encoded by Psychrobacter_sp._A1_bc48__testmultiplegenomes.RAST.CDS.908 or Psychrobacter_sp._A1_bc48__testmultiplegenomes.RAST.CDS.909 or Psychrobacter_sp._A1_bc48__testmultiplegenomes.RAST.CDS.907 or Psychrobacter_sp._A1_bc48__testmultiplegenomes.RAST.CDS.1317.

Genes: Psychrobacter_sp._A1_bc48__testmultiplegenomes.RAST.CDS.977, Psychrobacter_sp._A1_bc48__testmultiplegenomes.RAST.CDS.2205, Psychrobacter_sp._A1_bc48__testmultiplegenomes.RAST.CDS.2383, Psychrobacter_sp._A1_bc48__testmultiplegenomes.RAST.CDS.609, Psychrobacter_sp._A1_bc48__testmultiplegenomes.RAST.CDS.2108, Psychrobacter_sp._A1_bc48__testmultiplegenomes.RAST.CDS.2808, Psychrobacter_sp._A1_bc48__testmultiplegenomes.RAST.CDS.2988, Psychrobacter_sp._A1_bc48__testmultiplegenomes.RAST.CDS.513, Psychrobacter_sp._A1_bc48__testmultiplegenomes.RAST.CDS.1686, Psychrobacter_sp._A1_bc48__testmultiplegenomes.RAST.CDS.2989, Psychrobacter_sp._A1_bc48__testmultiplegenomes.RAST.CDS.981, Psychrobacter_sp._A1_bc48__testmultiplegenomes.RAST.CDS.2511, Psychrobacter_sp._A1_bc48__testmultiplegenomes.RAST.CDS.3053, Psychrobacter_sp._A1_bc48__testmultiplegenomes.RAST.CDS.460, Psychrobacter_sp._A1_bc48__testmultiplegenomes.RAST.CDS.978, Psychrobacter_sp._A1_bc48__testmultiplegenomes.RAST.CDS.908, Psychrobacter_sp._A1_bc48__testmultiplegenomes.RAST.CDS.1317, Psychrobacter_sp._A1_bc48__testmultiplegenomes.RAST.CDS.907, Psychrobacter_sp._A1_bc48__testmultiplegenomes.RAST.CDS.909

Subsystem: NAD metabolism